One subsystem of allOutput (diCenzo-GC/Rhizobium_review_article), a genome-scale metabolic model of an organism or community that the file does not name: 24 reactions and 23 genes.
The model file names no subsystems; reactions are grouped by the subsystem or pathway that their identifiers have in BiGG, VMH, KEGG or MetaCyc, so a group may be only a fragment of its pathway.

1. Carbamoyl phosphate synthase, EC 6.3.5.5
   H2O + 2 ATP + L-Glutamine + H2CO3 -> 2 ADP + Phosphate + L-Glutamate + H+ + Carbamoylphosphate  (cytosol)
   Genes: smc01569 and smc01215
   Note: PROTEIN_ASSOCIATION:(CarA and CarB);KEGG_RID:R00575;PROTEIN_CLASS:6.3.5.5;SUPPORT_LEVEL:Experimental;REFERENCES:Kerppola and Kahn 1988a; Vineetha et al 2001; This study

2. Aspartate carbamoyltransferase, EC 2.1.3.2
   L-Aspartate + Carbamoylphosphate -> Phosphate + 2 H+ + N-Carbamoyl-L-aspartate  (cytosol)
   Genes: smc01360 and smc01361
   Note: PROTEIN_ASSOCIATION:(PyrB and PyrX);KEGG_RID:R01397;PROTEIN_CLASS:2.1.3.2;SUPPORT_LEVEL:Experimental but incomplete;REFERENCES:This study;In some organisms like Pseudomonas putida, the PyrB protein requires an inactive dihydroorotase protein to function.  The Smc01361 protein is encoded downstream of the PyrB protein, is annotated as a dihydroorotase, was essential in this Tn-seq study, and its mutation results in pyrimidine auxotrophy as determined in this study (Figure S14).  We therefore postulate that Smc01361 is an inactive dihydroorotase required for PyrB function.

3. Dihydroorotase, EC 3.5.2.3
   H2O + S-Dihydroorotate <-> H+ + N-Carbamoyl-L-aspartate  (cytosol)
   Genes: smc02166
   Note: PROTEIN_ASSOCIATION:PyrC;KEGG_RID:R01993;PROTEIN_CLASS:3.5.2.3;SUPPORT_LEVEL:Experimental;REFERENCES:Vineetha et al 2001; This study

4. Dihydroorotate dehydrogenase, EC 1.3.3.1, 1.3.98.1
   O2 + S-Dihydroorotate -> H2O2 + Orotate  (cytosol)
   Genes: smc02245
   Note: PROTEIN_ASSOCIATION:PyrD;KEGG_RID:R01867;PROTEIN_CLASS:1.3.99.11;SUPPORT_LEVEL:Experimental;REFERENCES:This study

5. Orotate phosphoribosyltransferase, EC 2.4.2.10
   PRPP + Orotate -> PPi + Orotidylic acid  (cytosol)
   Genes: smc02165
   Note: PROTEIN_ASSOCIATION:PyrE;KEGG_RID:R01870;PROTEIN_CLASS:2.4.2.10;SUPPORT_LEVEL:Experimental;REFERENCES:This study

6. Orotidine 51-phosphate decarboxylase, EC 4.1.1.23
   H+ + Orotidylic acid -> CO2 + UMP  (cytosol)
   Genes: smc00412
   Note: PROTEIN_ASSOCIATION:PyrF;KEGG_RID:R00965;PROTEIN_CLASS:4.1.1.23;SUPPORT_LEVEL:Experimental;REFERENCES:This study

7. Uridylate kinase: UMP, EC 2.7.4.14, 2.7.4.22, 2.7.4.4
   ATP + UMP <-> ADP + UDP  (cytosol)
   Genes: smc02099
   Note: PROTEIN_ASSOCIATION:PyrH;KEGG_RID:R00158;PROTEIN_CLASS:2.7.4.14;SUPPORT_LEVEL:Experimental;REFERENCES:This study

8. UMP:pyrophosphate phosphoribosyltransferase, EC 2.4.2.9
   PPi + UMP <-> Uracil + PRPP  (cytosol)
   Genes: smc04121
   Note: PROTEIN_ASSOCIATION:Upp;KEGG_RID:R00966;PROTEIN_CLASS:2.4.2.9;SUPPORT_LEVEL:Predicted;REFERENCES:;The genes encoding the enzymes involved in the beta-alanine biosynthetic pathway represented by rxn07111, rxn0720, rxn01626, and rxn00654 appeared non-essential in this TnSeq data.  Therefore, it is likely that an alternative pathway for the synthesis of beta-alanine exists in S. meliloti; however, what this pathway is remains unclear.  However, as at least some rhizobial species can produce low amounts of beta-alanine through aspartate decarboxylation (Billen and Lichstein 1949), we have added su

9. 5 6-Dihydrouracil oxidoreductase, EC 1.3.1.2
   NADP + Hydrouracil <-> NADPH + H+ + Uracil  (cytosol)
   Genes: smc01814 and smc01815
   Note: PROTEIN_ASSOCIATION:(PreT and PreA);KEGG_RID:R00978;PROTEIN_CLASS:1.3.1.1;SUPPORT_LEVEL:Predicted;REFERENCES:;We named these enzymes as PreT and PreA based on homology to the E. coli PreT and PreA proteins.  The genes encoding the enzymes involved in the beta-alanine biosynthetic pathway represented by rxn07111, rxn0720, rxn01626, and rxn00654 appeared non-essential in this TnSeq data.  Therefore, it is likely that an alternative pathway for the synthesis of beta-alanine exists in S. meliloti; however, what this pathway is remains unclear.  However, as at least some rhizobial species can produ

10. Nucleoside diphosphate kinase: UDP, EC 2.7.4.6
   ATP + UDP <-> ADP + UTP  (cytosol)
   Genes: smc00595
   Note: PROTEIN_ASSOCIATION:Ndk;KEGG_RID:R00156;PROTEIN_CLASS:2.7.4.6;SUPPORT_LEVEL:Experimental;REFERENCES:This study

11. CTP synthetase, EC 6.3.4.2
   H2O + ATP + L-Glutamine + UTP -> ADP + Phosphate + L-Glutamate + CTP + 2 H+  (cytosol)
   Genes: smc01025
   Note: PROTEIN_ASSOCIATION:PyrG;KEGG_RID:R00573;PROTEIN_CLASS:6.3.4.2;SUPPORT_LEVEL:Experimental;REFERENCES:Cowie et al 2006; This study

12. Nucleoside diphosphate kinase: CDP, EC 2.7.4.6
   ATP + CDP <-> ADP + CTP  (cytosol)
   Genes: smc00595
   Note: PROTEIN_ASSOCIATION:Ndk;KEGG_RID:R00570;PROTEIN_CLASS:2.7.4.6;SUPPORT_LEVEL:Experimental;REFERENCES:This study

13. Uridylate kinase: dUMP, EC 2.7.4.4, 2.7.4.9
   ATP + dUMP <-> ADP + dUDP  (cytosol)
   Genes: smc01189
   Note: PROTEIN_ASSOCIATION:Tmk;KEGG_RID:R02098;PROTEIN_CLASS:2.7.4.9;SUPPORT_LEVEL:Experimental;REFERENCES:This study

14. Nucleoside diphosphate kinase: dUDP, EC 2.7.4.6
   ATP + dUDP <-> ADP + dUTP  (cytosol)
   Genes: smc00595
   Note: PROTEIN_ASSOCIATION:Ndk;KEGG_RID:R02331;PROTEIN_CLASS:2.7.4.6;SUPPORT_LEVEL:Experimental;REFERENCES:This study

15. Thymidylate synthase, EC 2.1.1.45
   5-10-Methylenetetrahydrofolate + dUMP -> dTMP + Dihydrofolate  (cytosol)
   Genes: smc01444
   Note: PROTEIN_ASSOCIATION:ThyA;KEGG_RID:R02101;PROTEIN_CLASS:2.1.1.45;SUPPORT_LEVEL:Experimental;REFERENCES:Ross et al 1990; O'Flaherty et al 1995; This study

16. Thymidylate kinase: dTMP, EC 2.7.4.12, 2.7.4.13, 2.7.4.9
   ATP + dTMP <-> ADP + dTDP  (cytosol)
   Genes: smc01189
   Note: PROTEIN_ASSOCIATION:Tmk;KEGG_RID:R02094;PROTEIN_CLASS:2.7.4.9;SUPPORT_LEVEL:Experimental;REFERENCES:This study

17. Nucleoside diphosphate kinase: dTDP, EC 2.7.4.6
   ATP + dTDP <-> ADP + TTP  (cytosol)
   Genes: smc00595
   Note: PROTEIN_ASSOCIATION:Ndk;KEGG_RID:R02093;PROTEIN_CLASS:2.7.4.6;SUPPORT_LEVEL:Experimental;REFERENCES:This study

18. Cytidylate kinase - CMP, EC 2.7.4.14, 2.7.4.25
   ATP + CMP <-> ADP + CDP  (cytosol)
   Genes: smc00334
   Note: PROTEIN_ASSOCIATION:Cmk;KEGG_RID:R00512;PROTEIN_CLASS:2.7.4.14;SUPPORT_LEVEL:Predicted;REFERENCES:;This gene did not appear essential in this TnSeq data, although less than expected number of insertions were found in this gene during growth in rich medium.  The inclusion of this reaction is not due to a requirement to produce CMP, but due to a requirement to metabolize CMP released during other reactions.  This reaction is presumably dispensible in true cells due to other fates of the CMP.

19. Ribonucleotide reductase: CDP, EC 1.17.4.1
   CDP + trdrd -> H2O + dCDP + trdox  (cytosol)
   Genes: smc01237
   Note: PROTEIN_ASSOCIATION:NrdJ;KEGG_RID:R02024;PROTEIN_CLASS:1.17.4.1;SUPPORT_LEVEL:Experimental;REFERENCES:Taga and Walker 2010; Cowie et al 2006; This study

20. Nucleoside diphosphate kinase: dCDP, EC 2.7.4.6
   ATP + dCDP <-> ADP + dCTP  (cytosol)
   Genes: smc00595
   Note: PROTEIN_ASSOCIATION:Ndk;KEGG_RID:R02326;PROTEIN_CLASS:2.7.4.6;SUPPORT_LEVEL:Experimental;REFERENCES:This study

21. dCTP aminohydrolase, EC 3.5.4.13
   H2O + H+ + dCTP -> NH3 + dUTP  (cytosol)
   Genes: smc02218
   Note: PROTEIN_ASSOCIATION:Smc02218;KEGG_RID:R02325;PROTEIN_CLASS:3.5.4.13;SUPPORT_LEVEL:Experimental;REFERENCES:This study

22. Thioredoxin reductase, EC 1.6.4.5, 1.8.1.9
   NADPH + H+ + trdox -> NADP + trdrd  (cytosol)
   Genes: smc01224 and smc02761
   Note: PROTEIN_ASSOCIATION:(TrxB and TrxA);KEGG_RID:R02016;PROTEIN_CLASS:1.8.1.9;SUPPORT_LEVEL:Experimental;REFERENCES:This study

23. 5,6-Dihydrouracil amidohydrolase, EC 3.5.2.2
   H2O + Hydrouracil -> H+ + 3-Ureidopropanoate  (cytosol)
   Genes: smc01821
   Note: PROTEIN_ASSOCIATION:Dht;KEGG_RID:R02269;PROTEIN_CLASS:3.5.2.2;SUPPORT_LEVEL:Predicted;REFERENCES:;The genes encoding the enzymes involved in the beta-alanine biosynthetic pathway represented by rxn07111, rxn0720, rxn01626, and rxn00654 appeared non-essential in this TnSeq data.  Therefore, it is likely that an alternative pathway for the synthesis of beta-alanine exists in S. meliloti; however, what this pathway is remains unclear.  However, as at least some rhizobial species can produce low amounts of beta-alanine through aspartate decarboxylation (Billen and Lichstein 1949), we have added su

24. 3-ureidopropanoate amidohydrolase, EC 3.5.1.6
   H2O + 2 H+ + 3-Ureidopropanoate -> CO2 + NH3 + beta-Alanine  (cytosol)
   Genes: smc01820
   Note: PROTEIN_ASSOCIATION:Smc01820;KEGG_RID:R00905;PROTEIN_CLASS:3.5.1.6;SUPPORT_LEVEL:Predicted;REFERENCES:;The genes encoding the enzymes involved in the beta-alanine biosynthetic pathway represented by rxn07111, rxn0720, rxn01626, and rxn00654 appeared non-essential in this TnSeq data.  Therefore, it is likely that an alternative pathway for the synthesis of beta-alanine exists in S. meliloti; however, what this pathway is remains unclear.  However, as at least some rhizobial species can produce low amounts of beta-alanine through aspartate decarboxylation (Billen and Lichstein 1949), we have add

Genes: smc01569, smc01215, smc01360, smc01361, smc02166, smc02245, smc02165, smc00412, smc02099, smc00595, smc01025, smc01237, smc02218, smc01189, smc01444, smc00334, smc04121, smc01814, smc01815, smc01821, smc01820, smc01224, smc02761

Subsystem: Pyrimidine metabolism